One subsystem of KBase model GCF_000184435.1, a genome-scale metabolic model of Mycolicibacterium gilvum Spyr1: 9 reactions and 15 genes.
The model file names no subsystems; reactions are grouped by the subsystem or pathway that their identifiers have in BiGG, VMH, KEGG or MetaCyc, so a group may be only a fragment of its pathway.

reaction | equation | compartment | EC | gene rule | PMID
(S)-3-Hydroxybutanoyl-CoA:NADP+ oxidoreductase | NADP + (S)-3-Hydroxybutyryl-CoA <-> NADPH + H+ + Acetoacetyl-CoA | cytosol | 1.1.1.157 | MSPYR1_RS03300 | -
benzoate 1,2-dioxygenase | NADH + O2 + H+ + Benzoate -> NAD + cis-1,2-dihydroxybenzoate | cytosol | 1.14.12.10 | MSPYR1_RS23695 or MSPYR1_RS23690 | -
(1R,6S)-1,6-dihydroxycyclohexa-2,4-diene-1-carboxylate:NAD+ oxidoreductase (decarboxylating) | NAD + cis-1,2-dihydroxybenzoate -> NADH + CO2 + Catechol | cytosol | 1.3.1.25 | MSPYR1_RS23700 | -
Catechol:oxygen 1,2-oxidoreductase(decyclizing) | O2 + Catechol -> 2 H+ + cis,cis-Muconate | cytosol | 1.13.11.1 | MSPYR1_RS23675 | -
Protocatechuate:oxygen 3,4-oxidoreductase (decyclizing) | O2 + Protocatechuate -> 2 H+ + 3-Carboxy-cis,cis-muconate | cytosol | 1.13.11.3 | (MSPYR1_RS01130 and MSPYR1_RS00825) or MSPYR1_RS01125 | -
2-Carboxy-2,5-dihydro-5-oxofuran-2-acetate lyase (decyclizing) | 4-Carboxymuconolactone <-> H+ + 3-Carboxy-cis,cis-muconate | cytosol | 5.5.1.2 | MSPYR1_RS01135 | -
4-Carboxymuconolactone carboxy-lyase | H+ + 4-Carboxymuconolactone -> CO2 + 3-oxoadipate-enol-lactone | cytosol | 4.1.1.44 | MSPYR1_RS06395 and MSPYR1_RS06425 and MSPYR1_RS01140 | -
4-Carboxymethylbut-3-en-4-olide enol-lactonohydrolase | H2O + 3-oxoadipate-enol-lactone -> H+ + 3-Oxoadipate | cytosol | 3.1.1.24 | MSPYR1_RS01140 and MSPYR1_RS07350 and MSPYR1_RS26605 and MSPYR1_RS23720 | -
rxn03898 | NADPH + O2 + H+ + Benzoate -> NADP + cis-1,2-dihydroxybenzoate | cytosol | 1.14.12.10 | MSPYR1_RS23695 or MSPYR1_RS23690 | -

Genes: MSPYR1_RS03300, MSPYR1_RS23700, MSPYR1_RS23675, MSPYR1_RS23695, MSPYR1_RS23690, MSPYR1_RS01130, MSPYR1_RS00825, MSPYR1_RS01125, MSPYR1_RS06395, MSPYR1_RS06425, MSPYR1_RS01140, MSPYR1_RS01135, MSPYR1_RS07350, MSPYR1_RS26605, MSPYR1_RS23720

Subsystem: Benzoate degradation